Pathway: beta-Lactam resistance - Aeromonas hydrophila AL06-06
KEGG pathway ahh01501
Organism: Aeromonas hydrophila AL06-06 (Prokaryotes > Bacteria > other Gammaproteobacteria > Aeromonas)
Derived from the reference map by orthology, which does not show that the pathway is active here.
Only part of this genome's gene assignments is listed here.
Class: Human Diseases > Drug resistance: antimicrobial

Interactions and regulation (reference wiring, genes placed by orthology):
* Key: -> activation, -| inhibition, => induced expression, =| repressed expression, --- binding, -+- dissociation, ..> indirect effect, -/- lost interaction, ... state change.
* ampC -| beta-Lactam antibiotics
* beta-Lactam antibiotics -| RY45_16480 [mrcA]; RY45_16775 [mrdA]; RY45_20140 [ftsI]; the complex of RY45_00100 [acrB]/RY45_15050 [acrB] + RY45_15280 [acrA] + tolC/RY45_18035 [tolC]
* beta-Lactam antibiotics -> oppB group (oppB, oppD, RY45_14860 [oppA], RY45_13540 [oppF]) (indirect effect)
* RY45_22105 [blaOXA-12] -| beta-Lactam antibiotics

Genes:
* ampC (RY45_16170): beta-lactamase/D-alanine carboxypeptidase [K01467; EC 3.5.2.6]
* RY45_15280: hemolysin D [K03585]
* RY45_20140: cell division protein FtsI [K03587; EC 3.4.16.4]
* RY45_16480: penicillin-sensitive transpeptidase [K05366; EC 2.4.99.28, 3.4.16.4]
* RY45_16775: penicillin-binding protein 2 [K05515; EC 3.4.16.4]
* RY45_13540: peptide ABC transporter ATP-binding protein [K10823]
* RY45_18035: membrane protein [K12340]
* tolC (RY45_19480): outer membrane channel protein [K12340]
* RY45_14860: peptide ABC transporter substrate-binding protein [K15580]
* oppB (RY45_13555): oligopeptide transport system permease protein [K15581]
* oppD (RY45_13545): oligopeptide transport system ATP-binding protein [K15583]
* RY45_00100: transporter [K18138]
* RY45_15050: multidrug transporter [K18138]
* RY45_22105: beta-lactamase [K19213; EC 3.5.2.6]
